Biosynthesis of ansamycins in Mycobacterium intracellulare MOTT-02
Subsystem of Path2Models BMID000000141303, a genome-scale metabolic model of Mycobacterium intracellulare MOTT-02. It holds 1 reaction and 1 gene.
The model assigns no subsystems; reactions are grouped by the KEGG pathway of their KEGG reaction, so a group may be only a fragment of its pathway. Arrows are two-way because the pipeline did not curate directions.

1. sedoheptulose-7-phosphate:D-glyceraldehyde-3-phosphate glycolaldehydetransferase, EC 2.2.1.-, 2.2.1.1
   sedoheptulose 7-phosphate(2-) + 1-deoxy-1-imino-D-erythrose 4-phosphate <-> 3-amino-3-deoxy-D-fructose 6-phosphate + D-ribose 5-phosphate  (intracellular)
   Genes: OCO_31820